One subsystem of AGORA2 Escherichia coli 99 0815, a genome-scale metabolic model of Escherichia coli 99 0815, version 2.01: 3 reactions and 4 genes.

reaction | equation | compartment | EC | gene rule | PMID
Octopamine hydro-lyase (deaminating) | p-Hydroxyphenylethanolamine <=> (4-hydroxyphenyl)acetaldehyde + Ammonium | cytosol | - | WP_000174589.1 or BC13_RS11105 | -
NADH:trimethylamine-N-oxide oxidoreductase, irreversible | FAD + H2O + trimethylamine => FADH2 + H+ + Trimethylamine N-oxide | cytosol | - | BC13_RS18825 or BC13_RS13865 | -
NADH:trimethylamine-N-oxide oxidorductase, irreversible | 2 H+ + NADH + Trimethylamine N-oxide => H2O + NAD+ + trimethylamine | cytosol | - | BC13_RS13865 or BC13_RS18825 | -

Subsystem: Primary amine metabolism